A KEGG organism pathway
Organism: Bacillus velezensis UCMB5113 (Prokaryotes > Bacteria > Bacilli > Bacillus)
Genes are placed on KEGG's reference pathway by orthology. The organism may not use every step.

## Reaction sequence 1
1. D-Glucose 1-phosphate => dTDP-glucose. dTTP + D-Glucose 1-phosphate <=> Diphosphate + dTDP-glucose (R02328, EC 2.7.7.24). Catalysed by glucose-1-phosphate thymidylyltransferase: spsI (BASU_3419).
2. dTDP-glucose => dTDP-4-oxo-6-deoxy-D-glucose. dTDP-glucose <=> dTDP-4-oxo-6-deoxy-D-glucose + H2O (R06513, EC 4.2.1.46). Catalysed by dTDP-glucose 4,6-dehydratase: spsJ (BASU_3418).
3. dTDP-4-oxo-6-deoxy-D-glucose <=> dTDP-4-dehydro-beta-L-rhamnose (R06514, EC 5.1.3.13). Catalysed by dTDP-4-dehydrorhamnose 3,5-epimerase: spsL (BASU_3416).
4. dTDP-4-dehydro-beta-L-rhamnose => dTDP-L-rhamnose. dTDP-L-rhamnose + NADP+ <=> dTDP-4-dehydro-beta-L-rhamnose + NADPH + H+ (R02777, EC 1.1.1.133). Catalysed by dTDP-4-dehydrorhamnose reductase: spsK (BASU_3417).

## Further reactions
- D-Glucose 1-phosphate <=> D-Glucose 6-phosphate (R08639, EC 5.4.2.2). Catalysed by phosphoglucomutase: pgcA (BASU_0896).
- 1D-myo-Inositol 3-phosphate => myo-Inositol. 1D-myo-Inositol 3-phosphate + H2O <=> myo-Inositol + Orthophosphate (R01187, EC 3.1.3.25). Catalysed by myo-inositol-1(or 4)-monophosphatase: yktc (BASU_0170), suhB (BASU_1414).
- myo-Inositol => 2,4,6/3,5-Pentahydroxycyclohexanone. myo-Inositol + NAD+ <=> 2,4,6/3,5-Pentahydroxycyclohexanone + NADH + H+ (R01183, EC 1.1.1.18). Catalysed by myo-inositol 2-dehydrogenase / D-chiro-inositol 1-dehydrogenase: iolG (BASU_3581).
- D-Glucose => D-Glucose 6-phosphate. ATP + D-Glucose <=> ADP + D-Glucose 6-phosphate (R00299, EC 2.7.1.2). Catalysed by glucokinase: glcK (BASU_2242).

## Compounds on the reference map, across all species
D-Glucose; D-Glucose 6-phosphate; D-Glucose 1-phosphate; myo-Inositol; Streptomycin; dTDP-4-dehydro-beta-L-rhamnose; 2,4,6/3,5-Pentahydroxycyclohexanone; dTDP-glucose; Streptidine 6-phosphate; Streptomycin 6-phosphate; 1-Amino-1-deoxy-scyllo-inositol; Dihydrostreptomycin 6-phosphate; 1-Amino-1-deoxy-scyllo-inositol 4-phosphate; 1-Guanidino-1-deoxy-scyllo-inositol 4-phosphate; 1D-1-Guanidino-3-amino-1,3-dideoxy-scyllo-inositol; dTDP-L-rhamnose; dTDP-L-dihydrostreptose; 1D-myo-Inositol 3-phosphate; 1-Guanidino-1-deoxy-scyllo-inositol; 1D-1-Guanidino-1-deoxy-3-dehydro-scyllo-inositol; O-(1->4)-alpha-L-Dihydrostreptosyl-streptidine 6-phosphate; NDP-N-methyl-L-glucosamine; N1-Amidinostreptamine 6-phosphate; dTDP-4-oxo-6-deoxy-D-glucose

The pathway described above: Streptomycin biosynthesis - Bacillus velezensis UCMB5113
KEGG pathway bamn00521
Class: Metabolism > Biosynthesis of other secondary metabolites

Streptomycin is an aminocyclitol-aminoglycoside antibiotic produced by Streptomyces griseus. Streptomycin consists of aminocyclitol (streptidine), 6-deoxyhexose (streptose), and N-methyl-L-glucosamine moieties, which are formed by independent biosynthetic pathways. All of the moieties are derived from D-glucose. The streptidine moiety is synthesized via myo-inositol, which is then oxidized at C-1 and transaminated to give scyllo-inosamine. After phosphorylation, the compound is transamidinated by arginine. The same procedure is repeated at the C-3 position. The streptose moiety is made from D-glucose via a dTDP-glucose pathway. The exact biosynthetic route for the N-methyl-L-glucosamine moiety is unknown, though the biosynthetic gene cluster have been proposed.

## Modules complete in this genome
- dTDP-L-Rha biosynthesis, Glc-1P => dTDP-L-Rha (M00793)

## Related pathways
- Polyketide sugar unit biosynthesis
